Ubiquinone and other terpenoid-quinone biosynthesis in Blautia obeum ATCC 29174
Subsystem of . (ModelSEED/MicrobiomeNotebooks), a genome-scale metabolic model of Blautia obeum ATCC 29174. It holds 3 reactions and 6 genes.
The model file names no subsystems; reactions are grouped by the subsystem or pathway that their identifiers have in BiGG, VMH, KEGG or MetaCyc, so a group may be only a fragment of its pathway.

1. rxn03397_c0, EC 2.1.1.201
   S-Adenosyl-L-methionine + 2-Octaprenyl-6-methoxy-1,4-benzoquinone -> S-Adenosyl-homocysteine + H+ + 2-Octaprenyl-3-methyl-6-methoxy-1,4-benzoquinone  (cytosol)
   Genes: ADFNDI_01350

2. L-Tyrosine:2-oxoglutarate aminotransferase, EC 2.6.1.1, 2.6.1.5, 2.6.1.57
   2-Oxoglutarate + L-Tyrosine <-> L-Glutamate + p-hydroxyphenylpyruvate  (cytosol)
   Genes: ADFNDI_06095 or ADFNDI_12110 or ADFNDI_15195 or ADFNDI_15195 or ADFNDI_14440

3. chorismate pyruvate-lyase (4-hydroxybenzoate-forming), EC 4.1.3.40
   Chorismate -> Pyruvate + 4-Hydroxybenzoate  (cytosol)
   Genes: ADFNDI_01210